# Cardiolipin Biosynthesis CL(18:2(9Z,12Z)/18:2(9Z,12Z)/22:5(4Z,7Z,10Z,13Z,16Z)/22:5(4Z,7Z,10Z,13Z,16Z)) (SMP0071842, PW072858)

Organism: Mus musculus
Category: Metabolic
Propagated by homology from PW030306

## Description
Cardiolipin (CL) is an important component of the inner mitochondrial membrane where it constitutes about 20% of the total lipid composition. It is essential for the optimal function of numerous enzymes that are involved in mitochondrial energy metabolism (Wikipedia). Cardiolipin biosynthesis occurs mainly in the mitochondria, but there also exists an alternative synthesis route for CDP-diacylglycerol that takes place in the endoplasmic reticulum. This second route may supplement this pathway. All membrane-localized enzymes are coloured dark green in the image. First, dihydroxyacetone phosphate (or glycerone phosphate) from glycolysis is used by the cytosolic enzyme glycerol-3-phosphate dehydrogenase [NAD(+)] to synthesize sn-glycerol 3-phosphate. Second, the mitochondrial outer membrane enzyme glycerol-3-phosphate acyltransferase esterifies an acyl-group to the sn-1 position of sn-glycerol 3-phosphate to form 1-acyl-sn-glycerol 3-phosphate (lysophosphatidic acid or LPA). Third, the enzyme 1-acyl-sn-glycerol-3-phosphate acyltransferase converts LPA into phosphatidic acid (PA or 1,2-diacyl-sn-glycerol 3-phosphate) by esterifying an acyl-group to the sn-2 position of the glycerol backbone. PA is then transferred to the inner mitochondrial membrane to continue cardiolipin synthesis. Fourth, magnesium-dependent phosphatidate cytidylyltransferase catalyzes the conversion of PA into CDP-diacylglycerol. Fifth, CDP-diacylglycerol--glycerol-3-phosphate 3-phosphatidyltransferase synthesizes phosphatidylglycerophosphate (PGP). Sixth, phosphatidylglycerophosphatase and protein-tyrosine phosphatase dephosphorylates PGP to form phosphatidylglycerol (PG). Last, cardiolipin synthase catalyzes the synthesis of cardiolipin by transferring a phosphatidyl group from a second CDP-diacylglycerol to PG. It requires a divalent metal cation cofactor.

## Proteins
Glycerol-3-phosphate acyltransferase 1, mitochondrial (Gpam, Q61586); Phosphatidylglycerophosphatase and protein-tyrosine phosphatase 1 (Ptpmt1, Q66GT5); CDP-diacylglycerol--glycerol-3-phosphate 3-phosphatidyltransferase, mitochondrial (Pgs1, Q8BHF7); Phosphatidate cytidylyltransferase 2 (Cds2, Q99L43); 1-acyl-sn-glycerol-3-phosphate acyltransferase epsilon (Agpat5, Q9D1E8); Cardiolipin synthase (CMP-forming) (Crls1, Q80ZM8); Glycerol-3-phosphate dehydrogenase [NAD(+)], cytoplasmic (Gpd1, P13707)

## Metabolites
CDP-DG(18:2(9Z,12Z)/18:2(9Z,12Z)); CDP-DG(22:5(4Z,7Z,10Z,13Z,16Z)/22:5(4Z,7Z,10Z,13Z,16Z)); CL(18:2(9Z,12Z)/18:2(9Z,12Z)/22:5(4Z,7Z,10Z,13Z,16Z)/22:5(4Z,7Z,10Z,13Z,16Z)); Coenzyme A; Cytidine monophosphate; Cytidine triphosphate; Dihydroxyacetone phosphate; Glycerol 3-phosphate; Hydrogen Ion; LPA(18:2(9Z,12Z)/0:0); Linoleoyl-CoA; NAD; NADH; PA(18:2(9Z,12Z)/18:2(9Z,12Z)); PG(18:2(9Z,12Z)/18:2(9Z,12Z)); PGP(18:2(9Z,12Z)/18:2(9Z,12Z)); Phosphate; Pyrophosphate; Water

## Steps
1. NADH + Dihydroxyacetone phosphate + Hydrogen Ion => NAD + Glycerol 3-phosphate; catalyst: Glycerol-3-phosphate dehydrogenase [NAD(+)], cytoplasmic (Gpd1)
2. Linoleoyl-CoA + Glycerol 3-phosphate => Coenzyme A + LPA(18:2(9Z,12Z)/0:0); catalyst: Glycerol-3-phosphate acyltransferase 1, mitochondrial (Gpam)
3. Linoleoyl-CoA + LPA(18:2(9Z,12Z)/0:0) => Coenzyme A + PA(18:2(9Z,12Z)/18:2(9Z,12Z)); catalyst: 1-acyl-sn-glycerol-3-phosphate acyltransferase epsilon (Agpat5)
4. Transport: PA(18:2(9Z,12Z)/18:2(9Z,12Z)) [Mitochondrial Outer Membrane] => PA(18:2(9Z,12Z)/18:2(9Z,12Z)) [Mitochondrial Inner Membrane]
5. Cytidine triphosphate + PA(18:2(9Z,12Z)/18:2(9Z,12Z)) => CDP-DG(18:2(9Z,12Z)/18:2(9Z,12Z)) + Pyrophosphate; catalyst: Phosphatidate cytidylyltransferase 2 (Cds2); EC 2.7.7.41
6. CDP-DG(18:2(9Z,12Z)/18:2(9Z,12Z)) + Glycerol 3-phosphate => Cytidine monophosphate + PGP(18:2(9Z,12Z)/18:2(9Z,12Z)); catalyst: CDP-diacylglycerol--glycerol-3-phosphate 3-phosphatidyltransferase, mitochondrial (Pgs1); EC 2.7.8.5
7. Water + PGP(18:2(9Z,12Z)/18:2(9Z,12Z)) => Phosphate + PG(18:2(9Z,12Z)/18:2(9Z,12Z)); catalyst: Phosphatidylglycerophosphatase and protein-tyrosine phosphatase 1 (Ptpmt1)
8. CDP-DG(22:5(4Z,7Z,10Z,13Z,16Z)/22:5(4Z,7Z,10Z,13Z,16Z)) + PG(18:2(9Z,12Z)/18:2(9Z,12Z)) => Cytidine monophosphate + CL(18:2(9Z,12Z)/18:2(9Z,12Z)/22:5(4Z,7Z,10Z,13Z,16Z)/22:5(4Z,7Z,10Z,13Z,16Z)); catalyst: Cardiolipin synthase (CMP-forming) (Crls1)

## Linked pathways
Glycolysis via Dihydroxyacetone phosphate

## References
PMID 22409430